MAGs_co_1157 (ParkinsonLab/ChickenGIT_modeling): norspermidine biosynthesis
Organism: an organism or community that the file does not name
3 reactions and 2 genes.

reaction | equation | compartment | EC | gene rule | PMID
ATP:L-aspartate 4-phosphotransferase | ATP + L-Aspartate <=> ADP + 4-Phospho-L-aspartate | cytosol | 2.7.2.4 | - | -
L-Aspartate-4-semialdehyde:NADP+ oxidoreductase (phosphorylating) | Phosphate + NADP + L-Aspartate4-semialdehyde <=> H+ + NADPH + 4-Phospho-L-aspartate | cytosol | 1.2.1.11 | MAGs_co_1157_fna7_45319_44306 | -
L-2,4-diaminobutyrate:2-oxoglutarate 4-aminotransferase | L-Glutamate + L-Aspartate4-semialdehyde <=> 2-Oxoglutarate + L-2,4-Diaminobutyrate | cytosol | 2.6.1.76 | MAGs_co_1157_fna16_19770_18547 | -